Pentose phosphate pathway in Fusobacterium nucleatum subsp. animalis 3_1_33
Subsystem of AGORA 1.03 Fusobacterium nucleatum subsp. animalis 3_1_33, a genome-scale metabolic model of Fusobacterium nucleatum subsp. animalis 3_1_33. It holds 8 reactions and 7 genes.

1. Phosphoribosylpyrophosphate Synthetase (PRPPS), EC 2.7.6.1
   ATP + alpha-D-Ribose 5-phosphate ⇌ AMP + proton + 5-Phospho-alpha-D-ribose 1-diphosphate  (cytosol)
   Genes: 469603.3.peg.1711

2. Ribose-5-Phosphate Isomerase (RPI), EC 5.3.1.6
   alpha-D-Ribose 5-phosphate ⇌ D-ribulose 5-phosphate(2-)  (cytosol)
   Genes: 469603.3.peg.1223

3. Ribulose 5-Phosphate 3-Epimerase (RPE), EC 5.1.3.1
   D-ribulose 5-phosphate(2-) ⇌ D-xylulose 5-phosphate(2-)  (cytosol)
   Genes: 469603.3.peg.622

4. Transketolase (TKT1), EC 2.2.1.1
   alpha-D-Ribose 5-phosphate + D-xylulose 5-phosphate(2-) ⇌ Glyceraldehyde 3-phosphate + Sedoheptulose 7-phosphate  (cytosol)
   Genes: 469603.3.peg.458 and 469603.3.peg.459

5. Transaldolase (TALA), EC 2.2.1.2
   Glyceraldehyde 3-phosphate + Sedoheptulose 7-phosphate ⇌ D-Erythrose 4-phosphate + D-Fructose 6-phosphate  (cytosol)

6. Sedoheptulose 1,7-bisphosphate D-glyceraldehyde-3-phosphate-lyase (FBA3), EC 4.1.2, 4.1.2.13
   Sedoheptulose 1,7-bisphosphate ⇌ Dihydroxyacetone phosphate + D-Erythrose 4-phosphate  (cytosol)
   Genes: 469603.3.peg.409

7. Transketolase (TKT2), EC 2.2.1.1
   D-Erythrose 4-phosphate + D-xylulose 5-phosphate(2-) ⇌ D-Fructose 6-phosphate + Glyceraldehyde 3-phosphate  (cytosol)
   Genes: 469603.3.peg.458 and 469603.3.peg.459

8. ATPSedoheptulose 7-phosphate 1-phosphotransferase (PFK_3), EC 2.7.1, 2.7.1.11
   ATP + Sedoheptulose 7-phosphate → ADP + proton + Sedoheptulose 1,7-bisphosphate  (cytosol)
   Genes: 469603.3.peg.2077

Genes: 469603.3.peg.409, 469603.3.peg.2077, 469603.3.peg.1711, 469603.3.peg.622, 469603.3.peg.1223, 469603.3.peg.458, 469603.3.peg.459